A KEGG organism pathway
Organism: Chlamydia trachomatis A/363 (Prokaryotes > Bacteria > Chlamydiota > Chlamydia)
Projected from a reference pathway through KEGG orthologs, so not all of it need apply to this organism.

[Reaction sequence 1]
(1) beta-D-Glucose 6-phosphate => D-Glucono-1,5-lactone 6-phosphate. beta-D-Glucose 6-phosphate + NADP+ <=> D-Glucono-1,5-lactone 6-phosphate + NADPH + H+ (R02736, EC 1.1.1.363, 1.1.1.49). Catalysed by glucose-6-phosphate 1-dehydrogenase: A363_00198. Alternatively: beta-D-Glucose 6-phosphate + NAD+ <=> D-Glucono-1,5-lactone 6-phosphate + NADH + H+ (R10907, EC 1.1.1.363). Catalysed by glucose-6-phosphate 1-dehydrogenase: A363_00198.
(2) D-Glucono-1,5-lactone 6-phosphate => 6-Phospho-D-gluconate. D-Glucono-1,5-lactone 6-phosphate + H2O <=> 6-Phospho-D-gluconate (R02035, EC 3.1.1.31). Catalysed by 6-phosphogluconolactonase: A363_00199.
(3) 6-Phospho-D-gluconate => D-Ribulose 5-phosphate. 6-Phospho-D-gluconate + NADP+ <=> D-Ribulose 5-phosphate + CO2 + NADPH + H+ (R01528, EC 1.1.1.44). Catalysed by 6-phosphogluconate dehydrogenase: A363_00067. Alternatively: 6-Phospho-D-gluconate + NAD+ <=> D-Ribulose 5-phosphate + CO2 + NADH + H+ (R10221, EC 1.1.1.343). Catalysed by 6-phosphogluconate dehydrogenase: A363_00067.
(4) D-Ribulose 5-phosphate <=> D-Xylulose 5-phosphate (R01529, EC 5.1.3.1). Catalysed by ribulose-phosphate 3-epimerase: A363_00125.
(5) From the product of step 3: D-Ribulose 5-phosphate <=> D-Ribose 5-phosphate. D-Ribose 5-phosphate <=> D-Ribulose 5-phosphate (R01056, EC 5.3.1.6). Catalysed by ribose 5-phosphate isomerase A: A363_00228.
(6) D-Ribose 5-phosphate + D-Xylulose 5-phosphate <=> Sedoheptulose 7-phosphate + D-Glyceraldehyde 3-phosphate. Sedoheptulose 7-phosphate + D-Glyceraldehyde 3-phosphate <=> D-Ribose 5-phosphate + D-Xylulose 5-phosphate (R01641, EC 2.2.1.1). Catalysed by transketolase: A363_00811.
(7) Sedoheptulose 7-phosphate + D-Glyceraldehyde 3-phosphate <=> D-Erythrose 4-phosphate + D-Fructose 6-phosphate (R08575, EC 2.2.1.2). Catalysed by transaldolase: A363_00330.
(8) D-Erythrose 4-phosphate + D-Xylulose 5-phosphate <=> D-Fructose 6-phosphate + D-Glyceraldehyde 3-phosphate. D-Fructose 6-phosphate + D-Glyceraldehyde 3-phosphate <=> D-Erythrose 4-phosphate + D-Xylulose 5-phosphate (R01067, EC 2.2.1.1). Catalysed by transketolase: A363_00811.
(9) D-Fructose 6-phosphate <=> alpha-D-Glucose 6-phosphate. alpha-D-Glucose 6-phosphate <=> D-Fructose 6-phosphate (R13199, EC 5.3.1.9). Catalysed by glucose-6-phosphate isomerase: A363_00405.
(10) alpha-D-Glucose 6-phosphate <=> beta-D-Glucose 6-phosphate (R02739, EC 5.3.1.9). Catalysed by glucose-6-phosphate isomerase: A363_00405.

[Reaction sequence 2]
(1) Glycerone phosphate <=> D-Glyceraldehyde 3-phosphate. D-Glyceraldehyde 3-phosphate <=> Glycerone phosphate (R01015, EC 5.3.1.1). Catalysed by triosephosphate isomerase (TIM): A363_00349.
(2) D-Glyceraldehyde 3-phosphate <=> 3-Phospho-D-glyceroyl phosphate. D-Glyceraldehyde 3-phosphate + Orthophosphate + NAD+ <=> 3-Phospho-D-glyceroyl phosphate + NADH + H+ (R01061, EC 1.2.1.12). Catalysed by glyceraldehyde 3-phosphate dehydrogenase (phosphorylating): A363_00546.
(3) 3-Phospho-D-glyceroyl phosphate <=> 3-Phospho-D-glycerate. ATP + 3-Phospho-D-glycerate <=> ADP + 3-Phospho-D-glyceroyl phosphate (R01512, EC 2.7.2.3). Catalysed by phosphoglycerate kinase: A363_00746.
(4) 3-Phospho-D-glycerate <=> 2-Phospho-D-glycerate. 2-Phospho-D-glycerate <=> 3-Phospho-D-glycerate (R01518, EC 5.4.2.11). Catalysed by 2,3-bisphosphoglycerate-dependent phosphoglycerate mutase: A363_00776.
(5) 2-Phospho-D-glycerate <=> Phosphoenolpyruvate. 2-Phospho-D-glycerate <=> Phosphoenolpyruvate + H2O (R00658, EC 4.2.1.11). Catalysed by enolase 1/2/3: A363_00629.
(6) Phosphoenolpyruvate => Pyruvate. ATP + Pyruvate <=> ADP + Phosphoenolpyruvate (R00200, EC 2.7.1.40). Catalysed by pyruvate kinase: A363_00354.

[Reaction sequence 3]
(1) 2-Oxoglutarate + Enzyme N6-(lipoyl)lysine => [Dihydrolipoyllysine-residue succinyltransferase] S-succinyldihydrolipoyllysine. 2-Oxoglutarate + Thiamin diphosphate <=> 3-Carboxy-1-hydroxypropyl-ThPP + CO2 (R00621, EC 1.2.4.2). Catalysed by 2-oxoglutarate dehydrogenase E1 component: A363_00056. Then: 3-Carboxy-1-hydroxypropyl-ThPP + Enzyme N6-(lipoyl)lysine <=> [Dihydrolipoyllysine-residue succinyltransferase] S-succinyldihydrolipoyllysine + Thiamin diphosphate (R03316, EC 1.2.4.2). Catalysed by 2-oxoglutarate dehydrogenase E1 component: A363_00056. Alternatively: 2-Oxoglutarate + Enzyme N6-(lipoyl)lysine <=> [Dihydrolipoyllysine-residue succinyltransferase] S-succinyldihydrolipoyllysine + CO2 (R01700, EC 1.2.4.2). Catalysed by 2-oxoglutarate dehydrogenase E1 component: A363_00056.
(2) [Dihydrolipoyllysine-residue succinyltransferase] S-succinyldihydrolipoyllysine => Succinyl-CoA + Enzyme N6-(dihydrolipoyl)lysine. Succinyl-CoA + Enzyme N6-(dihydrolipoyl)lysine <=> CoA + [Dihydrolipoyllysine-residue succinyltransferase] S-succinyldihydrolipoyllysine (R02570, EC 2.3.1.61). Catalysed by 2-oxoglutarate dehydrogenase E2 component (dihydrolipoamide succinyltransferase): A363_00057, A363_00428.
(3) Enzyme N6-(dihydrolipoyl)lysine => Enzyme N6-(lipoyl)lysine. Enzyme N6-(dihydrolipoyl)lysine + NAD+ <=> Enzyme N6-(lipoyl)lysine + NADH + H+ (R07618, EC 1.8.1.4). Catalysed by dihydrolipoyl dehydrogenase: A363_00599.
(4) Succinyl-CoA <=> Succinate. ATP + Succinate + CoA <=> ADP + Orthophosphate + Succinyl-CoA (R00405, EC 6.2.1.5). Catalysed by succinyl-CoA synthetase alpha subunit: A363_00887; succinyl-CoA synthetase beta subunit: A363_00886.
(5) Succinate <=> Fumarate. Quinone + Succinate <=> Hydroquinone + Fumarate (R02164, EC 1.3.5.1). Catalysed by succinate dehydrogenase flavoprotein subunit: A363_00635; succinate dehydrogenase iron-sulfur subunit: A363_00633; succinate dehydrogenase cytochrome b subunit: A363_00636.
(6) Fumarate <=> (S)-Malate. (S)-Malate <=> Fumarate + H2O (R01082, EC 4.2.1.2). Catalysed by fumarate hydratase, class II: A363_00922.
(7) (S)-Malate <=> Oxaloacetate. (S)-Malate + NAD+ <=> Oxaloacetate + NADH + H+ (R00342, EC 1.1.1.37). Catalysed by malate dehydrogenase: A363_00403.

[Reaction sequence 4 (genes listed for only part of it)]
(1) CO2 + D-Ribulose 1,5-bisphosphate => 3-Phospho-D-glycerate. Reaction R00024. No gene is listed for this step.
(2) 3-Phospho-D-glycerate <=> 3-Phospho-D-glyceroyl phosphate. Reaction R01512 (A363_00746), as in step 3 of reaction sequence 2.
(3) 3-Phospho-D-glyceroyl phosphate <=> D-Glyceraldehyde 3-phosphate. Reaction R01061 (A363_00546), as in step 2 of reaction sequence 2.
(4) D-Glyceraldehyde 3-phosphate <=> Glycerone phosphate. Reaction R01015 (A363_00349), as in step 1 of reaction sequence 2.
(5) D-Glyceraldehyde 3-phosphate + Glycerone phosphate <=> D-Fructose 1,6-bisphosphate. D-Fructose 1,6-bisphosphate <=> Glycerone phosphate + D-Glyceraldehyde 3-phosphate (R01068, EC 4.1.2.13). Catalysed by fructose-bisphosphate aldolase, class I: A363_00230.
(6) D-Fructose 1,6-bisphosphate => D-Fructose 6-phosphate. Reaction R00762. No gene is listed for this step.
(7) D-Fructose 6-phosphate + D-Glyceraldehyde 3-phosphate <=> D-Erythrose 4-phosphate + D-Xylulose 5-phosphate. Reaction R01067 (A363_00811), as in step 8 of reaction sequence 1.
(8) D-Erythrose 4-phosphate + Glycerone phosphate => Sedoheptulose 1,7-bisphosphate. Sedoheptulose 1,7-bisphosphate <=> Glycerone phosphate + D-Erythrose 4-phosphate (R01829, EC 4.1.2.13). Catalysed by fructose-bisphosphate aldolase, class I: A363_00230.
(9) From the product of step 7: D-Erythrose 4-phosphate + D-Fructose 6-phosphate <=> Sedoheptulose 7-phosphate + D-Glyceraldehyde 3-phosphate. Reaction R08575 (A363_00330), as in step 7 of reaction sequence 1.
(10) From the product of step 8: Sedoheptulose 1,7-bisphosphate => Sedoheptulose 7-phosphate. Reaction R01845. No gene is listed for this step.
(11) Sedoheptulose 7-phosphate + D-Glyceraldehyde 3-phosphate <=> D-Ribose 5-phosphate + D-Xylulose 5-phosphate. Reaction R01641 (A363_00811), as in step 6 of reaction sequence 1.
(12) D-Ribose 5-phosphate <=> D-Ribulose 5-phosphate. Reaction R01056 (A363_00228), as in step 5 of reaction sequence 1.
(13) From the product of step 11: D-Xylulose 5-phosphate <=> D-Ribulose 5-phosphate. Reaction R01529 (A363_00125), as in step 4 of reaction sequence 1.
(14) D-Ribulose 5-phosphate => D-Ribulose 1,5-bisphosphate. Reaction R01523. No gene is listed for this step.

[Further reactions]
* Acetyl-CoA => Malonyl-CoA. ATP + Acetyl-CoA + HCO3- <=> ADP + Orthophosphate + Malonyl-CoA (R00742, EC 6.4.1.2). Catalysed by acetyl-CoA carboxylase, biotin carboxylase subunit: A363_00128; acetyl-CoA carboxylase carboxyl transferase subunit alpha: A363_00282; acetyl-CoA carboxylase carboxyl transferase subunit beta: A363_00310; acetyl-CoA carboxylase biotin carboxyl carrier protein: A363_00127.
* D-Fructose 6-phosphate => D-Fructose 1,6-bisphosphate. ATP + D-Fructose 6-phosphate <=> ADP + D-Fructose 1,6-bisphosphate (R00756, EC 2.7.1.11). Catalysed by 6-phosphofructokinase 1: A363_00218.
* Glycine => L-Serine. 5,10-Methylenetetrahydrofolate + Glycine + H2O <=> Tetrahydrofolate + L-Serine (R00945, EC 2.1.2.1). Catalysed by glycine hydroxymethyltransferase: A363_00465.
* Glycine => Ammonia. Glycine + Tetrahydrofolate + NAD+ <=> 5,10-Methylenetetrahydrofolate + Ammonia + CO2 + NADH + H+ (R01221, EC 1.4.1.27). Catalysed by dihydrolipoyl dehydrogenase: A363_00599; glycine cleavage system H protein: A363_00299.
* 10-Formyltetrahydrofolate => 5,10-Methenyltetrahydrofolate. 5,10-Methenyltetrahydrofolate + H2O <=> 10-Formyltetrahydrofolate + H+ (R01655, EC 3.5.4.9). Catalysed by methylenetetrahydrofolate dehydrogenase (NADP+) / methenyltetrahydrofolate cyclohydrolase: A363_00082.
* 5,10-Methenyltetrahydrofolate => 5,10-Methylenetetrahydrofolate. 5,10-Methylenetetrahydrofolate + NADP+ <=> 5,10-Methenyltetrahydrofolate + NADPH (R01220, EC 1.5.1.5). Catalysed by methylenetetrahydrofolate dehydrogenase (NADP+) / methenyltetrahydrofolate cyclohydrolase: A363_00082.
* Dihydrolipoylprotein => Lipoylprotein. Dihydrolipoylprotein + NAD+ <=> Lipoylprotein + NADH + H+ (R03815, EC 1.8.1.4). Catalysed by dihydrolipoyl dehydrogenase: A363_00599.
* Pyruvate => Acetyl-CoA. Pyruvate + CoA + NAD+ <=> Acetyl-CoA + CO2 + NADH + H+ (R00209, EC 1.2.1.104). Catalysed by pyruvate dehydrogenase E1 component subunit alpha: A363_00262; pyruvate dehydrogenase E1 component subunit beta: A363_00263; dihydrolipoyl dehydrogenase: A363_00599; pyruvate dehydrogenase E2 component (dihydrolipoyllysine-residue acetyltransferase): A363_00264.
* 2-Oxoglutarate => Succinyl-CoA. 2-Oxoglutarate + CoA + NAD+ <=> Succinyl-CoA + CO2 + NADH + H+ (R08549, EC 1.2.1.105). Catalysed by 2-oxoglutarate dehydrogenase E1 component: A363_00056; dihydrolipoyl dehydrogenase: A363_00599; 2-oxoglutarate dehydrogenase E2 component (dihydrolipoamide succinyltransferase): A363_00057, A363_00428.
* alpha-D-Glucose 6-phosphate <=> beta-D-Fructose 6-phosphate (R02740, EC 5.3.1.9). Catalysed by glucose-6-phosphate isomerase: A363_00405.

This pathway is Carbon metabolism - Chlamydia trachomatis A/363.
KEGG pathway ctrq01200
Class: Pathway map

Carbon metabolism is the most basic aspect of life. This map presents an overall view of central carbon metabolism, where the number of carbons is shown for each compound denoted by a circle, excluding a cofactor (CoA, CoM, THF, or THMPT) that is replaced by an asterisk. The map contains carbon utilization pathways of glycolysis (map00010), pentose phosphate pathway (map00030), and citrate cycle (map00020), and six known carbon fixation pathways (map00710 and map00720) as well as some pathways of methane metabolism (map00680). The six carbon fixation pathways are: (1) reductive pentose phosphate cycle (Calvin cycle) in plants and cyanobacteria that perform oxygenic photosynthesis, (2) reductive citrate cycle in photosynthetic green sulfur bacteria and some chemolithoautotrophs, (3) 3-hydroxypropionate bi-cycle in photosynthetic green nonsulfur bacteria, two variants of 4-hydroxybutyrate pathways in Crenarchaeota called (4) hydroxypropionate-hydroxybutyrate cycle and (5) dicarboxylate-hydroxybutyrate cycle, and (6) reductive acetyl-CoA pathway in methanogenic bacteria.

[Modules complete in this genome]
* Citrate cycle, second carbon oxidation, 2-oxoglutarate => oxaloacetate (M00011)
* Glycolysis, core module involving three-carbon compounds (M00002)
* Pentose phosphate pathway (Pentose phosphate cycle) (M00004)
* Pentose phosphate pathway, oxidative phase, glucose-6P => ribulose-5P (M00006)
* Pentose phosphate pathway, non-oxidative phase, fructose-6P => ribose-5P (M00007)
* Pyruvate oxidation, pyruvate => acetyl-CoA (M00307)
